Purine metabolism in Listeria monocytogenes serotype 4b str. 02-1289
Subsystem of 1196172.3 (emmamglass/PATHGENN), a genome-scale metabolic model of Listeria monocytogenes serotype 4b str. 02-1289. It holds 74 reactions and 89 genes.
The model file names no subsystems; reactions are grouped by the subsystem or pathway that their identifiers have in BiGG, VMH, KEGG or MetaCyc, so a group may be only a fragment of its pathway.
Gene identifiers with a prefix, such as lmf:LMOf2365_1995, appear to be sequence matches in KEGG and can belong to other species.

- ADPribose + H2O => ribose-5-phosphate + AMP + 2 H+ in the cytosol. Adp-Ribose Pyrophosphatase (EC 3.6.1.-, 3.6.1.13, 3.6.1.21), encoded by lmf:LMOf2365_1995 or masy:DPH57_01655.
- ADP + 2 H+ + Carbamoylphosphate => NH3 + ATP + CO2 in the cytosol. ATP:carbamate phosphotransferase (EC 2.7.2.2), encoded by lmf:LMOf2365_0048.
- ATP + GTP <=> Guanosine 5'-triphosphate,3'-diphosphate + AMP + 2 H+ in the cytosol. Gtp Diphosphokinase (EC 2.7.6.5), encoded by lmf:LMOf2365_1542 or lmo:lmo0967 or lmf:LMOf2365_0818.
- H2O + Guanosine 5'-triphosphate,3'-diphosphate => Phosphate + H+ + Guanosine 3',5'-bis(diphosphate) in the cytosol. Guanosine-5'-Triphosphate,3'-Diphosphate Pyrophosphatase (EC 3.6.1.11, 3.6.1.40), encoded by tav:G4V39_10830.
- Guanosine 3',5'-bis(diphosphate) + H2O => GDP + PPi in the cytosol. Guanosine-3',5'-bis(diphosphate) 3'-pyrophosphohydrolase (EC 3.1.7.2), encoded by lmf:LMOf2365_1542 or bmd:BMD_2402.
- ATP => PPi + H+ + cAMP in the cytosol. Adenylate Cyclase, Nucleus (EC 4.6.1.1), encoded by teh:GKE56_07695 or aba:Acid345_2395 or cap:CLDAP_05270 or arp:NIES39_E02730 or mlg:CWB41_11695 or mmic:RN08_1798 or len:LEP3755_10520 or apm:HIMB5_00008340 or lfs:HFV01_24045 or puv:PUV_17270 or ter:Tery_3412 or bof:FQV39_14725.
- cAMP + H2O => AMP + H+ in the cytosol. Adenosine 3',5'-Phosphate 5'-Nucleotidohydrolase, Nucleus (EC 3.1.4.17, 3.1.4.53), encoded by ccoh:SAMEA4530647_0482 or fsy:FsymDg_3445 or mmil:sm9_0626 or nic:DSQ20_08145 or halg:HUG10_17610.
- GTP => cGMP + PPi + H+ in the cytosol. Guanylate Cyclase, Nucleus (EC 4.6.1.1, 4.6.1.2), encoded by teh:GKE56_07695 or aba:Acid345_2395 or cap:CLDAP_05270 or arp:NIES39_E02730 or mlg:CWB41_11695 or mmic:RN08_1798 or len:LEP3755_10520 or apm:HIMB5_00008340 or lfs:HFV01_24045 or puv:PUV_17270 or ter:Tery_3412 or bof:FQV39_14725.
- ATP + AMP + H+ <=> 2 ADP in the cytosol. Adenylokinase (EC 2.7.4.3), encoded by lmf:LMOf2365_2584.
- GDP + Phosphoenolpyruvate + H+ <=> Pyruvate + GTP in the cytosol. GTP:pyruvate 2-O-phosphotransferase (EC 2.7.1.40), encoded by lmf:LMOf2365_1592.
- dGDP + Phosphoenolpyruvate + H+ <=> dGTP + Pyruvate in the cytosol. dATP:pyruvate O2-phosphotransferase (EC 2.7.1.40), encoded by lmf:LMOf2365_1592.
- Phosphoenolpyruvate + H+ + dADP <=> dATP + Pyruvate in the cytosol. dATP:pyruvate 2-O-phosphotransferase (EC 2.7.1.40), encoded by lmf:LMOf2365_1592.
- ATP + dADP <=> ADP + dATP in the cytosol. Dadp Phosphotransferase (EC 2.7.4.6), encoded by lmf:LMOf2365_1958.
- H2O + dGTP <=> Deoxyguanosine + H+ + Triphosphate in the cytosol. dGTP triphosphohydrolase (EC 3.1.5.1), encoded by lmf:LMOf2365_2636.
- H2O + dGTP => PPi + 2 H+ + dGMP in the cytosol. 2'-Deoxyguanosine 5'-triphosphate diphosphohydrolase (EC 3.6.1.-, 3.6.1.19), encoded by lmf:LMOf2365_1248 or gct:GC56T3_0826 or ntr:B0W44_04475.
- dGMP + H2O => Deoxyguanosine + Phosphate in the cytosol. 2'-Deoxyguanosine 5'-monophosphate phosphohydrolase (EC 3.1.3.5), encoded by bck:BCO26_2186 or pam:PANA_2639 or lmf:LMOf2365_0148 or pdh:B9T62_01610.
- ATP + H+ + dGMP <=> ADP + dGDP in the cytosol. Dgmp Phosphotransferase (EC 2.7.4.12, 2.7.4.8), encoded by lmt:LMRG_00974.
- GDP + trdrd <=> H2O + dGDP + trdox in the cytosol. 2'-Deoxyguanosine 5'-diphosphate:oxidized-thioredoxin (EC 1.17.4.1), encoded by lmf:LMOf2365_2186 or lmo:lmo2155 or naa:Nps_03390.
- ATP + dGDP <=> ADP + dGTP in the cytosol. Dgdp Phosphotransferase (EC 2.7.4.6), encoded by lmf:LMOf2365_1958.
- ADP + trdrd <=> H2O + dADP + trdox in the cytosol. 2'-Deoxyadenosine 5'-diphosphate:oxidized-thioredoxin (EC 1.17.4.1), encoded by lmf:LMOf2365_2186 or lmo:lmo2155 or naa:Nps_03390.
- dAMP + ATP + H+ <=> dADP + ADP in the cytosol. Atp:Damp Phosphotransferase (EC 2.7.4.11, 2.7.4.3), encoded by lmf:LMOf2365_2584.
- APS + PPi => Sulfate + ATP in the cytosol. Sulfate Adenylyltransferase (EC 2.7.7.4), encoded by fer:FNB15_04195 or bsk:BCA52141_I1379 or pmob:HG718_01310 or nio:NITINOP_1277 or dvn:HQ394_03370 or bsym:CIT39_26695.
- ATP + APS <=> 3-phosphoadenylylsulfate + ADP + H+ in the cytosol. Adenylylsulfate Kinase (EC 2.7.1.25), encoded by fer:FNB15_04195 or bsk:BCA52141_I1379 or pmob:HG718_01310 or nio:NITINOP_1277 or dvn:HQ394_03370 or bsym:CIT39_26695.
- XAN + PRPP => PPi + H+ + XMP in the cytosol. Xmp:Pyrophosphate Phosphoribosyltransferase (EC 2.4.2.22, 2.4.2.8), encoded by lmo:lmo1885 or esg:EsVE80_15250 or lmf:LMOf2365_0230.
- IMP + H2O + NAD <=> XMP + NADH + H+ in the cytosol. IMP dehydrogenase (EC 1.1.1.205), encoded by halp:DOS48_04445 or lmf:LMOf2365_0150 or lmo:lmo2758 or kcr:Kcr_1078.
- H2O + XMP => Xanthosine + Phosphate in the cytosol. Xanthosine 5'-Phosphate Phosphohydrolase (EC 3.1.3.5), encoded by bck:BCO26_2186 or lmf:LMOf2365_0148 or pdh:B9T62_01610.
- ATP + NH3 + XMP => PPi + AMP + 3 H+ + GMP in the cytosol. Gmp Synthetase (EC 6.3.4.1, 6.3.5.2), encoded by lmf:LMOf2365_1110 or lpp:lpp2859.
- H2O + GMP <=> Guanosine + Phosphate in the cytosol. 5'-AMP nucleotidase (EC 3.1.3.5), encoded by bck:BCO26_2186 or lmf:LMOf2365_0148 or pdh:B9T62_01610.
- ATP + H+ + GMP <=> ADP + GDP in the cytosol. Guanylate Kinase (EC 2.7.4.8), encoded by lmt:LMRG_00974.
- H2O + ATP + L-Glutamine + XMP => PPi + AMP + L-Glutamate + 3 H+ + GMP in the cytosol. GMP synthase (EC 6.3.5.2), encoded by lmf:LMOf2365_1110 or lpp:lpp2859.
- Guanine + PRPP => PPi + H+ + GMP in the cytosol. Diphosphate 5-Phospho-Alpha-D-Ribosyltransferase (EC 2.4.2.22, 2.4.2.7, 2.4.2.8), encoded by lmo:lmo1885 or esg:EsVE80_15250 or lmf:LMOf2365_1543 or lmf:LMOf2365_0230 or syf:Synpcc7942_2454.
- H2O + AMP => Adenosine + Phosphate in the cytosol. 5'-Nucleotidase (EC 3.1.3.5), encoded by bck:BCO26_2186 or lmf:LMOf2365_0148 or pdh:B9T62_01610.
- Phosphate + Adenosine <=> Adenine + Ribose 1-phosphate in the cytosol. Purine Nucleoside Phosphorylase (EC 2.4.2.1), encoded by lmf:LMOf2365_1983 or lmo:lmo1856.
- Adenine + deoxyribose-1-phosphate => Phosphate + Deoxyadenosine in the cytosol. Deoxyadenosine:orthophosphate ribosyltransferase (EC 2.4.2.1), encoded by lmf:LMOf2365_1983 or lmo:lmo1856.
- ATP + Deoxyadenosine <=> ADP + H+ + dAMP in the cytosol. ATP:deoxyadenosine 5'-phosphotransferase (EC 2.7.1.76), encoded by ldl:LBU_1779.
- H2O + dAMP => Deoxyadenosine + Phosphate in the cytosol. 2'-Deoxyadenosine 5'-monophosphate phosphohydrolase (EC 3.1.3.5), encoded by bck:BCO26_2186 or pam:PANA_2639 or lmf:LMOf2365_0148 or pdh:B9T62_01610.
- H2O + H+ + Adenine <=> NH3 + HYXN in the cytosol. Adenine aminohydrolase (EC 3.5.4.2), encoded by lmf:LMOf2365_1767.
- HYXN + Ribose 1-phosphate => Phosphate + Inosine in the cytosol. Inosine:Phosphate Alpha-D-Ribosyltransferase (EC 2.4.2.1, 2.4.2.15), encoded by lmf:LMOf2365_1983 or lmo:lmo1856.
- H2O + IMP <=> Inosine + Phosphate in the cytosol. 5'-AMP nucleotidase (EC 3.1.3.5, 3.1.3.99), encoded by bck:BCO26_2186 or lmf:LMOf2365_0148 or pdh:B9T62_01610.
- HYXN + deoxyribose-1-phosphate => Deoxyinosine + Phosphate in the cytosol. Deoxyinosine:orthophosphate ribosyltransferase (EC 2.4.2.1, 2.4.2.4), encoded by lmf:LMOf2365_1983 or lmo:lmo1856.
- PRPP + HYXN => PPi + H+ + IMP in the cytosol. Hypoxanthine Phosphoribosyltransferase (EC 2.4.2.8), encoded by lmf:LMOf2365_0230.
- GTP + L-Aspartate + IMP => Phosphate + GDP + 2 H+ + Adenylosuccinate in the cytosol. ADENYLOSUCCINATE-SYNTHASE-RXN (EC 6.3.4.4), encoded by lmf:LMOf2365_0065.
- Adenylosuccinate <=> AMP + Fumarate in the cytosol. 6-N-(1,2-dicarboxyethyl)AMP AMP-lyase (EC 4.3.2.2), encoded by lmf:LMOf2365_1798.
- SAICAR <=> Fumarate + AICAR in the cytosol. 6-N-(1,2-Dicarboxyethyl)Amp Amp-Lyase (EC 4.3.2.2), encoded by lmf:LMOf2365_1798.
- 10-Formyltetrahydrofolate + AICAR <=> FAICAR + Tetrahydrofolate in the cytosol. 10-Formyltetrahydrofolate:5'-phosphoribosyl-5-amino-4- (EC 2.1.2.3), encoded by lmf:LMOf2365_1790.
- 10-Formyltetrahydrofolate + GAR <=> H+ + Tetrahydrofolate + N-Formyl-GAR in the cytosol. Phosphoribosylglycinamide Formyltransferase (EC 2.1.2.2), encoded by lmf:LMOf2365_1791.
- H2O + ATP + L-Glutamine + N-Formyl-GAR => ADP + Phosphate + L-Glutamate + H+ + 5'-Phosphoribosylformylglycinamidine in the cytosol. Phosphoribosylformylglycinamidine Synthase (EC 6.3.5.3), encoded by tnr:Thena_1233 or hco:LOKO_01542.
- 5'-Phosphoribosylformylglycinamidine + ATP <=> AIR + ADP + Phosphate + H+ in the cytosol. Phosphoribosylformylglycinamidine Cyclo-Ligase (EC 6.3.3.1), encoded by clt:CM240_2724 or ruk:A4V00_16220 or lmf:LMOf2365_1792.
- ATP + H2CO3 + AIR => 5-phosphoribosyl-5-carboxyaminoimidazole + ADP + Phosphate + 2 H+ in the cytosol. 5-Amino-1-(5-Phospho-D-Ribosyl)Imidazole:Carbon-Dioxide Ligase (Adp-Forming) (EC 6.3.4.18), encoded by lmoz:LM1816_07472.
- FAICAR => H2O + IMP in the cytosol. IMP 1,2-hydrolase (decyclizing) (EC 2.1.2.3, 3.5.4.10), encoded by lmf:LMOf2365_1790.
- PRPP + Adenine => PPi + AMP + H+ in the cytosol. ADENPRIBOSYLTRAN-RXN (EC 2.4.2.7, 2.4.2.8), encoded by lmf:LMOf2365_1543 or syf:Synpcc7942_2454.
- XAN + Ribose 1-phosphate => Phosphate + Xanthosine in the cytosol. Xanthosine:Orthophosphate Ribosyltransferase (EC 2.4.2.-, 2.4.2.1), encoded by lmf:LMOf2365_1983 or lmo:lmo1856.
- Guanine + Ribose 1-phosphate => Phosphate + Guanosine in the cytosol. Purine Nucleoside Phosphorylase (EC 2.4.2.1, 2.4.2.15), encoded by lmf:LMOf2365_1983 or lmo:lmo1856.
- H2O + ATP => ADP + Phosphate + H+ in the cytosol. 3.6.4.9-RXN (EC 3.6.1.15, 3.6.1.3, 3.6.1.5), encoded by aaxa:NCTC10138_00241 or saf:SULAZ_1426 or kzo:NCTC404_01161 or cmq:B840_02390 or gps:C427_1952 or lmf:LMOf2365_1881 or mmet:MCMEM_1083 or aft:BBF96_01750 or aoe:Clos_0054.
- H2O + L-Glutamine + PRPP => PPi + L-Glutamate + H+ + 5-Phosphoribosylamine in the cytosol. Glutamine Ribosylpyrophosphate 5-Phosphate Amidotransferase (EC 2.4.2.14), encoded by lmn:LM5578_1968.
- 5-Phosphoribosylamine + ATP + Glycine => GAR + ADP + Phosphate + H+ in the cytosol. Phosphoribosylglycinamide Synthetase (EC 6.3.4.13), encoded by lmf:LMOf2365_1789.
- ApppA + H2O => ADP + AMP + H+ in the cytosol. Bis(5'-Adenosyl)-Triphosphatase (EC 3.6.1.29), encoded by kdi:Krodi_0287.
- deoxyribose-1-phosphate + Guanine => Phosphate + Deoxyguanosine in the cytosol. Deoxyguanosine:orthophosphate ribosyltransferase (EC 2.4.2.1, 2.4.2.4), encoded by lmf:LMOf2365_1983 or lmo:lmo1856.
- XTP + H2O => PPi + 2 H+ + XMP in the cytosol. XTP pyrophosphohydrolase (EC 3.6.1.-, 3.6.1.19, 3.6.1.66), encoded by lmf:LMOf2365_1248 or gct:GC56T3_0826 or ntr:B0W44_04475.
- H2O + GTP => PPi + 2 H+ + GMP in the cytosol. GTP diphosphohydrolase (diphosphate-forming) (EC 3.6.1.19, 3.6.1.8), encoded by lmf:LMOf2365_1248 or gct:GC56T3_0826 or ntr:B0W44_04475.
- Allantoate + H2O + 2 H+ <=> Ureidoglycine + CO2 + NH3 in the cytosol. Allantoate deiminase (EC 3.5.3.9), encoded by lmf:LMOf2365_0566.
- 5'-Phosphoribosyl-4-carboxy-5-aminoimidazole => H+ + 5-phosphoribosyl-5-carboxyaminoimidazole in the cytosol. 5-carboxyamino-1-(5-phospho-D-ribosyl)imidazole carboxymutase (EC 5.4.99.18), encoded by lmf:LMOf2365_1800.
- Urate + NADH + O2 + H+ => 5-Hydroxyisourate + H2O + NAD in the cytosol. Urate,Nadh:Oxygen Oxidoreductase (5-Hydroxyisourate Forming) (EC 1.14.13.113), encoded by kgy:EHF36_08190.
- 5-Amino-4-imidazolecarboxyamide + PRPP => AICAR + PPi + H+ in the cytosol. 1-(5'-Phosphoribosyl)-5-Amino-4-Imidazolecarboxamide:Pyrophosphate Phosphoribosyltransferase (EC 2.4.2.7), encoded by lmf:LMOf2365_1543 or syf:Synpcc7942_2454.
- ATP + APS => Sulfate + H+ + AppppA in the cytosol. APS:ATP adenylyltransferase (EC 2.7.7.53), encoded by mmal:CKJ54_13250.
- AppppA + H2O <=> 2 ADP in the cytosol. Bis(5'-Nucleosyl)-Tetraphosphatase (Symmetrical) (EC 3.6.1.41), encoded by saln:SALB1_2097.
- ATP + ADP => Phosphate + H+ + AppppA in the cytosol. ADP:ATP adenylyltransferase (EC 2.7.7.53), encoded by mmal:CKJ54_13250.
- ATP + IDP <=> ADP + ITP in the cytosol. ATP:IDP phosphotransferase (EC 2.7.4.6), encoded by lmf:LMOf2365_1958.
- H2O + ITP => PPi + 2 H+ + IMP in the cytosol. Inosine 5'-triphosphate pyrophosphohydrolase (EC 3.6.1.-, 3.6.1.19, 3.6.1.8), encoded by lmf:LMOf2365_1248 or gct:GC56T3_0826 or ntr:B0W44_04475.
- =>. ATP:ADP phosphatransferase, encoded by lmf:LMOf2365_1958. Closed in the default model.
- ATP + GDP <=> ADP + GTP in the cytosol. Gdp Phosphotransferase (EC 2.7.4.6), encoded by lmf:LMOf2365_1958.
- dIDP + ATP <=> dITP + ADP in the cytosol. Atp:Didp Phosphotransferase (EC 2.7.4.6), encoded by lmf:LMOf2365_1958.
- dITP + H2O => dIMP + PPi + 2 H+ in the cytosol. 2'-Deoxyinosine-5'-triphosphate pyrophosphohydrolase (EC 3.6.1.-, 3.6.1.19), encoded by lmf:LMOf2365_1248 or gct:GC56T3_0826 or ntr:B0W44_04475.
- ATP + L-Aspartate + 5'-Phosphoribosyl-4-carboxy-5-aminoimidazole => ADP + Phosphate + 2 H+ + SAICAR in the cytosol. Phosphoribosylaminoimidazole-Succinocarboxamide Synthetase (EC 6.3.2.6), encoded by lmf:LMOf2365_1797.